One subsystem of AGORA2 Salmonella enterica subsp enterica serovar Enteritidis str 653049 13 19, a genome-scale metabolic model of Salmonella enterica subsp enterica serovar Enteritidis str 653049 13 19, version 2.01: 16 reactions and 31 genes.

1. ADP:alpha-D-aldose-1-phosphate adenylyltransferase
   ADP + beta-L-Aldose 1-phosphate ⇌ ADP-aldose + phosphate  (cytosol)
   Genes: WP_001092251.1

2. Amide hydrolase
   Amide + H2O ⇌ R total + Ammonium  (cytosol)
   Genes: SEEE1319_RS27080 or WP_000800208.1

3. cyclic 2,3-diphosphoglycerate synthase
   2,3-bisphosphonato-D-glycerate(5-) + ATP + H+ ⇌ ADP + Cyclic 2,3-bisphospho-D-glycerate + phosphate  (cytosol)
   Genes: WP_001219253.1 or SEEE1319_RS37500

4. D-Glyceraldehyde 3-phosphate phosphatase
   L-arginine + Glyceraldehyde 3-phosphate ⇌ H+ + L-N2-(2-Carboxyethyl)arginine + phosphate  (cytosol)
   Genes: SEEE1319_RS46145 or WP_000357287.1

5. Carboxylic Acid Dissociation, EC 4.2.1.1
   CO2 + H2O ⇌ H+ + Bicarbonate  (cytosol)
   Genes: (WP_001541566.1 or SEEE1319_RS31575 or SEEE1319_RS33150) or WP_000651591.1

6. Peptidylproline Cis-Trans-Isomerase, EC 5.2.1.8
   Peptidylproline-(Omega=0) ⇌ Peptidylproline-(Omega=180)  (cytosol)
   Genes: WP_000861341.1 or WP_000969434.1

7. Aminoacyl-tRNA Aminoacylhydrolase, EC 3.1.1.29
   N-Substituted-Aminoacyl-tRNA + H2O → N-Substituted-Amino-Acid + tRNA  (cytosol)
   Genes: SEEE1319_RS25735

8. 2-Oxo-acid carboxy-lyase
   2-Oxocarboxylate + H+ ⇌ Aldehyde + CO2  (cytosol)
   Genes: SEEE1319_RS35330

9. primary_alcohol:NAD+ oxidoreductase
   Primary alcohol + NAD+ ⇌ Aldehyde + H+ + NADH  (cytosol)
   Genes: WP_000645184.1 or SEEE1319_RS27440 or SEEE1319_RS40750 or WP_000152558.1 or WP_000864924.1 or SEEE1319_RS27730

10. alcohol:NAD+ oxidoreductase
   2-Hydroxymethylnaphthalene + NAD+ ⇌ 2-Naphthaldehyde + H+ + NADH  (cytosol)
   Genes: SEEE1319_RS27440 or SEEE1319_RS40750 or WP_000645184.1 or WP_000152558.1 or WP_000864924.1 or SEEE1319_RS27730

11. alcohol:NAD+ oxidoreductase
   1-Hydroxymethylnaphthalene + NAD+ ⇌ 1-Naphthaldehyde + H+ + NADH  (cytosol)
   Genes: WP_000864924.1 or WP_000152558.1 or SEEE1319_RS27730 or SEEE1319_RS27440 or SEEE1319_RS40750 or WP_000645184.1

12. Orthophosphoric-monoester phosphohydrolase (alkaline optimum)
   H2O + Phosphate monoester ⇌ H+ + alcohol + phosphate  (cytosol)
   Genes: WP_000985570.1 or WP_000217902.1

13. NAD+:peptide-diphthamide N-(ADP-D-ribosyl)transferase
   NAD+ + Peptide diphthamide ⇌ H+ + Nicotinamide + Peptide N-(ADP-D-ribosyl)diphthamide  (cytosol)
   Genes: SEEE1319_RS43375 or WP_000477838.1

14. [Acetyl-CoA carboxylase] phosphate phosphohydrolase
   [Acetyl-CoA carboxylase] phosphate + H2O ⇌ [Acetyl-CoA carboxylase] + H+ + phosphate  (cytosol)
   Genes: WP_000482226.1

15. Peroxidase (Multiple Substrates), EC 1.11.1.21, 1.11.1.6, 1.11.1.7
   Hydrogen peroxide + methanol → formaldehyde + 2 H2O  (cytosol)
   Genes: (SEEE1319_RS29215 or SEEE1319_RS27015 or WP_000488349.1 or WP_000019109.1) or (SEEE1319_RS27015 or WP_000244731.1)

16. Secondary_alcohol:NAD+ oxidoreductase
   Secondary alcohol + NAD+ ⇌ H+ + Ketone + NADH  (cytosol)
   Genes: SEEE1319_RS40750 or SEEE1319_RS27440 or WP_000645184.1 or SEEE1319_RS27730 or WP_000864924.1 or WP_000152558.1

Subsystem: Miscellaneous